One subsystem of H. lacustris strain nies (asaldivar93/haematococcus_lacustris), a genome-scale metabolic model of an organism or community that the file does not name: 6 reactions and 2 genes.
The model file names no subsystems; reactions are grouped by the subsystem or pathway that their identifiers have in BiGG, VMH, KEGG or MetaCyc, so a group may be only a fragment of its pathway.

- 2 H+ + L-histidine → CO2 + histamine in the cytoplasm. histidine decarboxylase (EC 4.1.1.22, 4.1.1.28), encoded by GFH25205.1.
- H2O + L-histidinol + 2 NAD(+) → 3 H+ + L-histidine + 2 NADH in the chloroplast. histidinol dehydrogenase, chloroplast (EC 1.1.1.23), encoded by GFH09216.1.
- H2O + 1-(5-phospho-beta-D-ribosyl)-ATP → H+ + diphosphate + 1-(5-phospho-beta-D-ribosyl)-5'-AMP in the cytoplasm. phosphoribosyl-ATP diphosphatase, cytosol, no gene assigned.
- H2O + 1-(5-phospho-beta-D-ribosyl)-5'-AMP → 1-(5-phospho-beta-D-ribosyl)-5-[(5-phospho-beta-D-ribosylamino)methylideneamino]imidazole-4-carboxamide in the cytoplasm. phosphoribosyl-AMP cyclohydrolase, cytosol, no gene assigned.
- H2O + 1-(5-phospho-beta-D-ribosyl)-ATP → 4 H+ + diphosphate + 1-(5-phospho-beta-D-ribosyl)-5'-AMP in the chloroplast. phosphoribosyl-ATP diphosphatase, chloroplast (EC 3.6.1.31), no gene assigned.
- H2O + 1-(5-phospho-beta-D-ribosyl)-5'-AMP → 1-(5-phospho-beta-D-ribosyl)-5-[(5-phospho-beta-D-ribosylamino)methylideneamino]imidazole-4-carboxamide in the chloroplast. phosphoribosyl-AMP cyclohydrolase, chloroplast (EC 3.5.4.19), no gene assigned.

Subsystem: G_Histidine metabolism